One subsystem of Acetobacter_aceti_SEED_model (sandialabs/RetSynth), a genome-scale metabolic model of Acetobacter aceti: 6 reactions.
The model file names no subsystems; reactions are grouped by the subsystem or pathway that their identifiers have in BiGG, VMH, KEGG or MetaCyc, so a group may be only a fragment of its pathway.

- ATP + H2O <=> H+ + Phosphate + ADP in the cytosol_0. ATP phosphohydrolase (protein-secreting) (EC 3.6.3.50), encoded by unknown gene.
- H+ + 5-Hydroxy-2-oxo-4-ureido-2,5-dihydro-1H-imidazole-5-carboxylate => CO2 + (R)-Allantoin in the cytosol_0. rxn04457, encoded by unknown gene.
- H+ + 5-Hydroxy-2-oxo-4-ureido-2,5-dihydro-1H-imidazole-5-carboxylate => Allantoin + CO2 in the cytosol_0. rxn04456 (EC 4.1.1.-), encoded by unknown gene.
- GMP + PPi => H2O + GTP in the cytosol_0. Guanosine 5'-triphosphate pyrophosphohydrolase (EC 3.6.1.19), encoded by unknown gene.
- H+ + Deoxyguanosine + Triphosphate => dGTP + H2O in the cytosol_0. dGTP triphosphohydrolase (EC 3.1.5.1), encoded by unknown gene.
- AMP + PPi => ATP + H2O in the cytosol_0. ATP pyrophosphohydrolase (EC 3.6.1.8), encoded by unknown gene.

Subsystem: Purine metabolism